One subsystem of Path2Models BMID000000140583, a genome-scale metabolic model of Burkholderia mallei (strain SAVP1): 25 reactions and 22 genes.
The model assigns no subsystems; reactions are grouped by the KEGG pathway of their KEGG reaction, so a group may be only a fragment of its pathway. Arrows are two-way because the pipeline did not curate directions.

1. butanoyl-CoA:acetyl-CoA C-butanoyltransferase, EC 2.3.1.155, 2.3.1.16, 2.3.1.9
   CoA + 3-oxohexanoyl-CoA <-> acetyl-CoA(4-) + butanoyl-CoA  (intracellular)
   Genes: BMASAVP1_A1805 or BMASAVP1_A1810 or BMASAVP1_A1926 or BMASAVP1_A3085 or BMASAVP1_A2746

2. Hexanoyl-CoA:acetyl-CoA C-acyltransferase, EC 2.3.1.155, 2.3.1.16, 2.3.1.9
   CoA + 3-oxooctanoyl-CoA <-> acetyl-CoA(4-) + hexanoyl-CoA  (intracellular)
   Genes: BMASAVP1_A2746

3. Octanoyl-CoA:acetyl-CoA C-acyltransferase, EC 2.3.1.155, 2.3.1.16, 2.3.1.9
   CoA + 3-oxodecanoyl-CoA <-> acetyl-CoA(4-) + octanoyl-CoA(4-)  (intracellular)
   Genes: BMASAVP1_A2746

4. Decanoyl-CoA:acetyl-CoA C-acyltransferase, EC 2.3.1.155, 2.3.1.16, 2.3.1.9
   CoA + 3-oxolauroyl-CoA <-> acetyl-CoA(4-) + decanoyl-CoA  (intracellular)
   Genes: BMASAVP1_A2746

5. Lauroyl-CoA:acetyl-CoA C-acyltransferase, EC 2.3.1.155, 2.3.1.16, 2.3.1.9
   CoA + 3-oxotetradecanoyl-CoA <-> acetyl-CoA(4-) + lauroyl-CoA(4-)  (intracellular)
   Genes: BMASAVP1_A2746

6. myristoyl-CoA:acetylCoA C-myristoyltransferase, EC 2.3.1.155, 2.3.1.16, 2.3.1.9
   CoA + 3-oxopalmitoyl-CoA(4-) <-> acetyl-CoA(4-) + myristoyl-CoA(4-)  (intracellular)
   Genes: BMASAVP1_A2746

7. trans-Tetradec-2-enoyl-CoA reductase, EC 1.3.1.38, 1.3.1.8
   H(+) + NADPH + trans-tetradec-2-enoyl-CoA <-> myristoyl-CoA(4-) + NADP(+)  (intracellular)
   Genes: BMASAVP1_A0126 or BMASAVP1_A1153 or BMASAVP1_A2264 or BMASAVP1_A2553 or BMASAVP1_A2888 or BMASAVP1_A3482

8. hexadecanoyl-CoA:NADP+ trans-2-oxidoreductase, EC 1.3.1.38, 1.3.1.8
   H(+) + (E)-hexadec-2-enoyl-CoA + NADPH <-> NADP(+) + palmitoyl-CoA  (intracellular)
   Genes: BMASAVP1_A0126 or BMASAVP1_A1153 or BMASAVP1_A2264 or BMASAVP1_A2553 or BMASAVP1_A2888 or BMASAVP1_A3482

9. trans-Dodec-2-enoyl-CoA reductase, EC 1.3.1.38, 1.3.1.8
   H(+) + NADPH + trans-dodec-2-enoyl-CoA(4-) <-> lauroyl-CoA(4-) + NADP(+)  (intracellular)
   Genes: BMASAVP1_A0126 or BMASAVP1_A1153 or BMASAVP1_A2264 or BMASAVP1_A2553 or BMASAVP1_A2888 or BMASAVP1_A3482

10. trans-Dec-2-enoyl-CoA reductase, EC 1.3.1.38, 1.3.1.8
   H(+) + trans-dec-2-enoyl-CoA + NADPH <-> decanoyl-CoA + NADP(+)  (intracellular)
   Genes: BMASAVP1_A0126 or BMASAVP1_A1153 or BMASAVP1_A2264 or BMASAVP1_A2553 or BMASAVP1_A2888 or BMASAVP1_A3482

11. trans-Oct-2-enoyl-CoA reductase, EC 1.3.1.38, 1.3.1.8
   H(+) + NADPH + trans-oct-2-enoyl-CoA <-> octanoyl-CoA(4-) + NADP(+)  (intracellular)
   Genes: BMASAVP1_A0126 or BMASAVP1_A1153 or BMASAVP1_A2264 or BMASAVP1_A2553 or BMASAVP1_A2888 or BMASAVP1_A3482

12. trans-Hex-2-enoyl-CoA reductase, EC 1.3.1.38, 1.3.1.8
   H(+) + NADPH + trans-hex-2-enoyl-CoA <-> NADP(+) + hexanoyl-CoA  (intracellular)
   Genes: BMASAVP1_A0126 or BMASAVP1_A1153 or BMASAVP1_A2264 or BMASAVP1_A2553 or BMASAVP1_A2888 or BMASAVP1_A3482

13. Palmitoyl-CoA hydrolase, EC 3.1.2.2, 3.1.2.22
   H2O + palmitoyl-CoA <-> H(+) + palmitate + CoA  (intracellular)
   Genes: BMASAVP1_A2742 or BMASAVP1_A1944 or BMASAVP1_A1764

14. (S)-hydroxyhexanoyl-CoA:NAD+ oxidoreductase, EC 1.1.1.211, 1.1.1.35
   H(+) + NADH(2-) + 3-oxohexanoyl-CoA <-> (S)-3-hydroxyhexanoyl-CoA + NAD(+)  (intracellular)
   Genes: BMASAVP1_A1928 or BMASAVP1_A2747 or BMASAVP1_A3485

15. (S)-Hydroxyhexanoyl-CoA hydro-lyase, EC 4.2.1.-, 4.2.1.17, 4.2.1.74
   H2O + trans-hex-2-enoyl-CoA <-> (S)-3-hydroxyhexanoyl-CoA  (intracellular)
   Genes: BMASAVP1_0632 or BMASAVP1_A0244 or BMASAVP1_A3485

16. (S)-hydroxyoctanoyl-CoA:NAD+ oxidoreductase, EC 1.1.1.211, 1.1.1.35
   H(+) + NADH(2-) + 3-oxooctanoyl-CoA <-> (S)-3-hydroxyoctanoyl-CoA + NAD(+)  (intracellular)
   Genes: BMASAVP1_A1928 or BMASAVP1_A2747 or BMASAVP1_A3485

17. (S)-Hydroxyoctanoyl-CoA hydro-lyase, EC 4.2.1.17, 4.2.1.74
   H2O + trans-oct-2-enoyl-CoA <-> (S)-3-hydroxyoctanoyl-CoA  (intracellular)
   Genes: BMASAVP1_0632 or BMASAVP1_A0244 or BMASAVP1_A3485

18. (S)-hydroxydecanoyl-CoA:NAD+ oxidoreductase, EC 1.1.1.211, 1.1.1.35
   H(+) + NADH(2-) + 3-oxodecanoyl-CoA <-> (S)-3-hydroxydecanoyl-CoA + NAD(+)  (intracellular)
   Genes: BMASAVP1_A1928 or BMASAVP1_A2747 or BMASAVP1_A3485

19. (S)-Hydroxydecanoyl-CoA hydro-lyase, EC 4.2.1.17, 4.2.1.74
   H2O + trans-dec-2-enoyl-CoA <-> (S)-3-hydroxydecanoyl-CoA  (intracellular)
   Genes: BMASAVP1_0632 or BMASAVP1_A0244 or BMASAVP1_A3485 or MetaCyc_GHFL_4817_MONOMER or MetaCyc_GHFL_211_MONOMER or MetaCyc_GHFL_1929_MONOMER

20. (S)-3-hydroxydodecanoyl-CoA:NAD+ oxidoreductase, EC 1.1.1.211, 1.1.1.35
   H(+) + NADH(2-) + 3-oxolauroyl-CoA <-> (S)-3-hydroxylauroyl-CoA + NAD(+)  (intracellular)
   Genes: BMASAVP1_A1928 or BMASAVP1_A2747 or BMASAVP1_A3485

21. (S)-3-Hydroxydodecanoyl-CoA hydro-lyase, EC 4.2.1.17, 4.2.1.74
   H2O + trans-dodec-2-enoyl-CoA(4-) <-> (S)-3-hydroxylauroyl-CoA  (intracellular)
   Genes: BMASAVP1_0632 or BMASAVP1_A0244 or BMASAVP1_A3485

22. (S)-3-Hydroxytetradecanoyl-CoA:NAD+ oxidoreductase, EC 1.1.1.211, 1.1.1.35
   H(+) + NADH(2-) + 3-oxotetradecanoyl-CoA <-> (S)-3-hydroxytetradecanoyl-CoA + NAD(+)  (intracellular)
   Genes: BMASAVP1_A1928 or BMASAVP1_A2747 or BMASAVP1_A3485

23. (S)-3-Hydroxytetradecanoyl-CoA hydro-lyase, EC 4.2.1.17, 4.2.1.74
   H2O + trans-tetradec-2-enoyl-CoA <-> (S)-3-hydroxytetradecanoyl-CoA  (intracellular)
   Genes: BMASAVP1_0632 or BMASAVP1_A0244 or BMASAVP1_A3485

24. (S)-3-Hydroxyhexadecanoyl-CoA:NAD+ oxidoreductase, EC 1.1.1.211, 1.1.1.35
   H(+) + NADH(2-) + 3-oxopalmitoyl-CoA(4-) <-> NAD(+) + (S)-3-hydroxypalmitoyl-CoA  (intracellular)
   Genes: BMASAVP1_A1928 or BMASAVP1_A2747 or BMASAVP1_A3485

25. (S)-3-Hydroxyhexadecanoyl-CoA hydro-lyase, EC 4.2.1.17, 4.2.1.74
   H2O + (E)-hexadec-2-enoyl-CoA <-> (S)-3-hydroxypalmitoyl-CoA  (intracellular)
   Genes: BMASAVP1_0632 or BMASAVP1_A0244 or BMASAVP1_A3485

Genes: BMASAVP1_A1805, BMASAVP1_A1810, BMASAVP1_A1926, BMASAVP1_A3085, BMASAVP1_A2746, BMASAVP1_A1928, BMASAVP1_A2747, BMASAVP1_A3485, BMASAVP1_0632, BMASAVP1_A0244, MetaCyc_GHFL_4817_MONOMER, MetaCyc_GHFL_211_MONOMER, MetaCyc_GHFL_1929_MONOMER, BMASAVP1_A2742, BMASAVP1_A1944, BMASAVP1_A1764, BMASAVP1_A0126, BMASAVP1_A1153, BMASAVP1_A2264, BMASAVP1_A2553, BMASAVP1_A2888, BMASAVP1_A3482

Subsystem: Fatty acid elongation